Cardiolipin Biosynthesis CL(i-14:0/i-13:0/i-19:0/a-15:0) (SMP0062204, PW063156)

Organism: Homo sapiens
Category: Disease

Description:
Cardiolipin (CL) is an important component of the inner mitochondrial membrane where it constitutes about 20% of the total lipid composition. It is essential for the optimal function of numerous enzymes that are involved in mitochondrial energy metabolism. (Wikipedia) Cardiolipin biosynthesis occurs mainly in the mitochondria, but there also exists an alternative synthesis route for CDP-diacylglycerol that takes place in the endoplasmic reticulum. This second route may supplement this pathway. All membrane-localized enzymes are coloured dark green in the image. First, dihydroxyacetone phosphate (or glycerone phosphate) from glycolysis is used by the cytosolic enzyme glycerol-3-phosphate dehydrogenase [NAD(+)] to synthesize sn-glycerol 3-phosphate. Second, the mitochondrial outer membrane enzyme glycerol-3-phosphate acyltransferase esterifies an acyl-group to the sn-1 position of sn-glycerol 3-phosphate to form 1-acyl-sn-glycerol 3-phosphate (lysophosphatidic acid or LPA). Third, the enzyme 1-acyl-sn-glycerol-3-phosphate acyltransferase converts LPA into phosphatidic acid (PA or 1,2-diacyl-sn-glycerol 3-phosphate) by esterifying an acyl-group to the sn-2 position of the glycerol backbone. PA is then transferred to the inner mitochondrial membrane to continue cardiolipin synthesis. Fourth, magnesium-dependent phosphatidate cytidylyltransferase catalyzes the conversion of PA into CDP-diacylglycerol. Fifth, CDP-diacylglycerol--glycerol-3-phosphate 3-phosphatidyltransferase synthesizes phosphatidylglycerophosphate (PGP). Sixth, phosphatidylglycerophosphatase and protein-tyrosine phosphatase dephosphorylates PGP to form phosphatidylglycerol (PG). Last, cardiolipin synthase catalyzes the synthesis of cardiolipin by transferring a phosphatidyl group from a second CDP-diacylglycerol to PG. It requires a divalent metal cation cofactor. Newly synthesized cardiolipins undergo remodeling, a process carried out by the enzyme tafazzin. A mutated tafazzin gene disrupts this post-synthetic remodeling and causes Barth syndrome (BTHS), an X-linked human disease (PMID: 16973164). BTHS patients seem to lack acyl specificity and consequently, many potential cardiolipin species can exist (PMID: 16226238).

Steps:
1. NADH + Dihydroxyacetone phosphate + Hydrogen Ion => NAD + Glycerol 3-phosphate; catalysed by Glycerol-3-phosphate dehydrogenase [NAD(+)], cytoplasmic (GPD1)
2. Isotetradecanoyl-CoA + Glycerol 3-phosphate => Coenzyme A + LPA(i-14:0/0:0); catalysed by Glycerol-3-phosphate acyltransferase 1, mitochondrial (GPAM)
3. LPA(i-14:0/0:0) + Isotridecanoyl-CoA => PA(i-14:0/i-13:0) + Coenzyme A; catalysed by 1-acyl-sn-glycerol-3-phosphate acyltransferase epsilon (AGPAT5)
4. PA(i-14:0/i-13:0) + Cytidine triphosphate => CDP-DG(i-14:0/i-13:0) + Pyrophosphate; catalysed by Phosphatidate cytidylyltransferase 2 (CDS2); EC 2.7.7.41
5. CDP-DG(i-14:0/i-13:0) + Glycerol 3-phosphate => Cytidine monophosphate + PGP(i-14:0/i-13:0); catalysed by CDP-diacylglycerol--glycerol-3-phosphate 3-phosphatidyltransferase, mitochondrial (PGS1); EC 2.7.8.5
6. Water + PGP(i-14:0/i-13:0) => PG(i-14:0/i-13:0) + Phosphate; catalysed by Phosphatidylglycerophosphatase and protein-tyrosine phosphatase 1 (PTPMT1)
7. PG(i-14:0/i-13:0) + CDP-DG(i-19:0/a-15:0) => Cytidine monophosphate + CL(i-14:0/i-13:0/i-19:0/a-15:0); catalysed by Cardiolipin synthase (CRLS1)

Linked pathways:
Glycolysis via Dihydroxyacetone phosphate

Proteins:
Phosphatidate cytidylyltransferase 2 (CDS2, O95674); Cardiolipin synthase (CRLS1, Q9UJA2); CDP-diacylglycerol--glycerol-3-phosphate 3-phosphatidyltransferase, mitochondrial (PGS1, Q32NB8); Glycerol-3-phosphate acyltransferase 1, mitochondrial (GPAM, Q9HCL2); Glycerol-3-phosphate dehydrogenase [NAD(+)], cytoplasmic (GPD1, P21695); Phosphatidylglycerophosphatase and protein-tyrosine phosphatase 1 (PTPMT1, Q8WUK0); 1-acyl-sn-glycerol-3-phosphate acyltransferase epsilon (AGPAT5, Q9NUQ2)

Metabolites:
CDP-DG(i-14:0/i-13:0); CDP-DG(i-19:0/a-15:0); CL(i-14:0/i-13:0/i-19:0/a-15:0); Coenzyme A; Cytidine monophosphate; Cytidine triphosphate; Dihydroxyacetone phosphate; Glycerol 3-phosphate; Hydrogen Ion; Isotetradecanoyl-CoA; Isotridecanoyl-CoA; LPA(i-14:0/0:0); NAD; NADH; PA(i-14:0/i-13:0); PG(i-14:0/i-13:0); PGP(i-14:0/i-13:0); Phosphate; Pyrophosphate; Water

References:
PMID 16678169, PMID 21173190, PMID 22409430, PMID 18238778, PMID 16460752, PMID 24549054, PMID 7772607, PMID 14702039, PMID 17974005